One carbon pool by folate in Bradyrhizobium oligotrophicum S58
Subsystem of KBase model GCF_000344805.1, a genome-scale metabolic model of Bradyrhizobium oligotrophicum S58. It holds 7 reactions and 4 genes.
The model file names no subsystems; reactions are grouped by the subsystem or pathway that their identifiers have in BiGG, VMH, KEGG or MetaCyc, so a group may be only a fragment of its pathway.

1. 5-methyltetrahydrofolate:NADP+ oxidoreductase (rxn00910_c0), EC 1.5.1.20
   NADP + 5-Methyltetrahydrofolate ⇌ NADPH + H+ + 5-10-Methylenetetrahydrofolate  (cytosol)
   Genes: metF

2. 5,10-methylenetetrahydrofolate:NADP+ oxidoreductase (rxn00907_c0), EC 1.5.1.5
   NADP + 5-10-Methylenetetrahydrofolate ⇌ NADPH + 5-10-Methenyltetrahydrofolate  (cytosol)
   Genes: folD

3. 5,10-Methenyltetrahydrofolate 5-hydrolase(decyclizing) (rxn01211_c0), EC 3.5.4.9
   H2O + 5-10-Methenyltetrahydrofolate ⇌ H+ + 10-Formyltetrahydrofolate  (cytosol)
   Genes: folD

4. 5-methyltetrahydrofolate:NAD+ oxidoreductase (rxn04954_c0), EC 1.5.1.20
   NAD + 5-Methyltetrahydrofolate ⇌ NADH + H+ + 5-10-Methylenetetrahydrofolate  (cytosol)
   Genes: metF

5. 5-Formyltetrahydrofolate cyclo-ligase (ADP-forming) (rxn01653_c0), EC 6.3.3.2
   ATP + 5-Formyltetrahydrofolate → ADP + Phosphate + 5-10-Methenyltetrahydrofolate  (cytosol)
   Genes: S58_RS06135

6. 5,6,7,8-Tetrahydrofolate:NADP+ oxidoreductase (rxn00686_c0), EC 1.5.1.3
   NADP + Tetrahydrofolate ⇌ NADPH + H+ + Dihydrofolate  (cytosol)
   Genes: S58_RS09960

7. Dihydrofolate:NADP+ oxidoreductase (rxn01602_c0), EC 1.5.1.3
   NADP + Dihydrofolate ⇌ NADPH + H+ + Folate  (cytosol)
   Genes: S58_RS09960